Phenylalanine metabolism in Bacillus sp. JS
Subsystem of Path2Models BMID000000142568, a genome-scale metabolic model of Bacillus sp. JS. It holds 8 reactions and 8 genes.
The model assigns no subsystems; reactions are grouped by the KEGG pathway of their KEGG reaction, so a group may be only a fragment of its pathway. Arrows are two-way because the pipeline did not curate directions.

reaction | equation | compartment | EC | gene rule | PMID
MNXR4149_i: Phenethylamine:oxygen oxidoreductase (deaminating) | H2O + dioxygen + phenylethylamine <-> NH4(+) + hydrogen peroxide + phenylacetaldehyde | intracellular | 1.4.3.21, 1.4.3.22, 1.4.3.4, 1.4.3.6 | MY9_2059 | -
MNXR59246_i: D-phenylalanine:acceptor oxidoreductase (deaminating) | H2O + D-phenylalanine zwitterion + an oxidized electron acceptor <-> NH4(+) + keto-phenylpyruvate + AH2 | intracellular | 1.4.99.1 | MY9_3299 | -
MNXR7121_i: L-phenylalanine:NAD+ oxidoreductase (deaminating) | H2O + NAD(+) + L-phenylalanine <-> H(+) + NADH(2-) + NH4(+) + keto-phenylpyruvate | intracellular | 1.4.1.20, 1.4.1.9 | MY9_1053 or MY9_2242 or MY9_2268 | -
MNXR60328_i: (S)-3-hydroxyacyl-CoA:NAD+ oxidoreductase | H(+) + NADH(2-) + 3-oxoadipyl-CoA(5-) <-> 3-hydroxyadipyl-CoA + NAD(+) | intracellular | 1.1.1.157, 1.1.1.35 | MY9_0745 or MY9_2434 | -
MNXR10200_i: L-Phenylalanine:oxygen oxidoreductase (deaminating) | H2O + dioxygen + L-phenylalanine <-> NH4(+) + keto-phenylpyruvate + hydrogen peroxide | intracellular | 1.4.3.2 | MY9_1053 or MY9_2242 or MY9_2268 | -
MNXR32168_i: L-Phenylalanine:2-oxoglutarate aminotransferase | 2-oxoglutarate + L-phenylalanine <-> keto-phenylpyruvate + L-glutamate | intracellular | 2.6.1.1, 2.6.1.24, 2.6.1.42, 2.6.1.5, 2.6.1.57, 2.6.1.58, 2.6.1.60, 2.6.1.7, 2.6.1.9 | MY9_2268 or MY9_1053 or MY9_2242 | -
MNXR14849_i: D-Phenylalanine:2-oxoglutarate aminotransferase | 2-oxoglutarate + D-phenylalanine zwitterion <-> keto-phenylpyruvate + D-glutamate | intracellular | 2.6.1.21 | MY9_1062 | -
MNXR8072_i: L-phenylalanine:pyruvate aminotransferase | pyruvate + L-phenylalanine <-> keto-phenylpyruvate + L-alanine zwitterion | intracellular | 2.6.1.58 | MY9_1053 or MY9_2242 or MY9_2268 | -